Terpenoid backbone biosynthesis in Glaesserella parasuis SH0165
Subsystem of KBase model GCF_000021885.1, a genome-scale metabolic model of Glaesserella parasuis SH0165. It holds 12 reactions and 8 genes.
The model file names no subsystems; reactions are grouped by the subsystem or pathway that their identifiers have in BiGG, VMH, KEGG or MetaCyc, so a group may be only a fragment of its pathway.

1. dimethyallyl diphosphate:NADP+ oxidoreductase, EC 1.17.1.2
   NADPH + H+ + 1-Hydroxy-2-methyl-2-butenyl 4-diphosphate -> H2O + NADP + DMAPP  (cytosol)
   Genes: HAPS_RS06345

2. Dimethylallyl-diphosphate:isopentenyl-diphosphate, EC 2.5.1.1
   Isopentenyldiphosphate + DMAPP -> PPi + H+ + Geranyldiphosphate  (cytosol)
   Genes: HAPS_RS03290 and HAPS_RS04155

3. Geranyl-diphosphate:isopentenyl-diphosphate geranyltrans-transferase, EC 2.5.1.10
   Isopentenyldiphosphate + Geranyldiphosphate -> PPi + H+ + Farnesyldiphosphate  (cytosol)
   Genes: HAPS_RS03290 and HAPS_RS04155

4. trans,trans-Farnesyl-diphosphate:isopentenyl-diphosphate farnesyltranstransferase, EC 2.5.1.29
   Isopentenyldiphosphate + Farnesyldiphosphate -> PPi + H+ + Geranylgeranyl diphosphate  (cytosol)
   Genes: HAPS_RS04155

5. Undecaprenyl diphosphate synthase, EC 2.5.1.31
   8 Isopentenyldiphosphate + Farnesyldiphosphate <-> 8 PPi + 8 H+ + Bactoprenyl diphosphate  (cytosol)
   Genes: HAPS_RS06140

6. 1-Deoxy-D-xylulose-5-phosphate isomeroreductase, EC 1.1.1.267
   NADP + 2-C-methyl-D-erythritol4-phosphate <-> NADPH + H+ + 1-deoxy-D-xylulose5-phosphate  (cytosol)
   Genes: HAPS_RS03550

7. 1-hydroxy-2-methyl-2-(E)-butenyl 4-diphosphate reductase (dmpp), EC 1.17.1.2
   NADH + H+ + 1-Hydroxy-2-methyl-2-butenyl 4-diphosphate -> H2O + NAD + DMAPP  (cytosol)
   Genes: HAPS_RS06345

8. isopentenyl-diphosphate:NAD+ oxidoreductase, EC 1.17.1.2
   NADH + H+ + 1-Hydroxy-2-methyl-2-butenyl 4-diphosphate -> H2O + NAD + Isopentenyldiphosphate  (cytosol)
   Genes: HAPS_RS06345

9. CTP: 2-C-Methyl-D-erythritol 4-phosphate cytidylyltransferase, EC 2.7.7.60
   CTP + 2-C-methyl-D-erythritol4-phosphate <-> PPi + 4--cytidine5-diphospho-2-C-methyl-D-erythritol  (cytosol)
   Genes: HAPS_RS03485

10. ATP:4-(Cytidine 5'-diphospho)-2-C-methyl-D-erythritol 2-phosphotransferase, EC 2.7.1.148
   ATP + 4--cytidine5-diphospho-2-C-methyl-D-erythritol <-> ADP + H+ + 2-phospho-4--cytidine5-diphospho-2-C-methyl-D-erythritol  (cytosol)
   Genes: HAPS_RS09885

11. 2-Phospho-4-(cytidine 5'-diphospho)-2-C-methyl-D-erythritol CMP-lyase (cyclizing), EC 4.6.1.12
   2-phospho-4--cytidine5-diphospho-2-C-methyl-D-erythritol <-> CMP + 2-C-methyl-D-erythritol2-4-cyclodiphosphate  (cytosol)
   Genes: HAPS_RS03480

12. isopentenyl-diphosphate:NAD(P)+ oxidoreductase, EC 1.17.1.2
   NADPH + H+ + 1-Hydroxy-2-methyl-2-butenyl 4-diphosphate -> H2O + NADP + Isopentenyldiphosphate  (cytosol)
   Genes: HAPS_RS06345

Genes: HAPS_RS06345, HAPS_RS04155, HAPS_RS03550, HAPS_RS03480, HAPS_RS09885, HAPS_RS03485, HAPS_RS03290, HAPS_RS06140